# Lipoic acid metabolism - Brucella melitensis M28
KEGG pathway bmz00785
Organism: Brucella melitensis M28 (Prokaryotes > Bacteria > Alphaproteobacteria > Brucella)
Projected from a reference pathway through KEGG orthologs, so not all of it need apply to this organism.
Only part of this genome's gene assignments is listed here.
Class: Metabolism > Metabolism of cofactors and vitamins

[Pyruvate oxidation, pyruvate => acetyl-CoA (module M00307, complete in this genome)]
Step 1: Pyruvate + Thiamin diphosphate => 2-(alpha-Hydroxyethyl)thiamine diphosphate. Pyruvate + Thiamin diphosphate <=> 2-(alpha-Hydroxyethyl)thiamine diphosphate + CO2 (R00014, EC 1.2.4.1). Catalysed by pyruvate dehydrogenase E1 component subunit alpha: pdhA (BM28_A1137); pyruvate dehydrogenase E1 component subunit beta: BM28_A1136.
Step 2: 2-(alpha-Hydroxyethyl)thiamine diphosphate + Enzyme N6-(lipoyl)lysine <=> [Dihydrolipoyllysine-residue acetyltransferase] S-acetyldihydrolipoyllysine + Thiamin diphosphate (R03270, EC 1.2.4.1). Catalysed by pyruvate dehydrogenase E1 component subunit alpha: pdhA; pyruvate dehydrogenase E1 component subunit beta: BM28_A1136.
Step 3: [Dihydrolipoyllysine-residue acetyltransferase] S-acetyldihydrolipoyllysine => Acetyl-CoA + Enzyme N6-(dihydrolipoyl)lysine. Acetyl-CoA + Enzyme N6-(dihydrolipoyl)lysine <=> CoA + [Dihydrolipoyllysine-residue acetyltransferase] S-acetyldihydrolipoyllysine (R02569, EC 2.3.1.12). Catalysed by pyruvate dehydrogenase E2 component (dihydrolipoyllysine-residue acetyltransferase): BM28_A1135, BM28_B0036.
- Alternative to steps 1-3: Pyruvate => Acetyl-CoA. Pyruvate + CoA + NAD+ <=> Acetyl-CoA + CO2 + NADH + H+ (R00209, EC 1.2.1.104). Catalysed by pyruvate dehydrogenase E1 component subunit alpha: pdhA; pyruvate dehydrogenase E1 component subunit beta: BM28_A1136; dihydrolipoyl dehydrogenase: lpdA (BM28_A1134), BM28_A1909, BM28_B0500; pyruvate dehydrogenase E2 component (dihydrolipoyllysine-residue acetyltransferase): BM28_A1135, BM28_B0036.
Step 4: Enzyme N6-(dihydrolipoyl)lysine <=> Enzyme N6-(lipoyl)lysine. Enzyme N6-(dihydrolipoyl)lysine + NAD+ <=> Enzyme N6-(lipoyl)lysine + NADH + H+ (R07618, EC 1.8.1.4). Catalysed by dihydrolipoyl dehydrogenase: lpdA, BM28_A1909, BM28_B0500.

[Lipoic acid biosynthesis, plants and bacteria, octanoyl-ACP => dihydrolipoyl-E2/H (module M00881, complete in this genome)]
Step 1: Octanoyl-[acp] => [Lipoyl-carrier protein E2]-N6-octanoyl-L-lysine. Octanoyl-[acp] + Lipoyl-carrier protein E2 <=> [Lipoyl-carrier protein E2]-N6-octanoyl-L-lysine + Acyl-carrier protein (R12427, EC 2.3.1.181). Catalysed by lipoyl(octanoyl) transferase: lipB (BM28_B0561).
Step 2: [Lipoyl-carrier protein E2]-N6-octanoyl-L-lysine => Enzyme N6-(dihydrolipoyl)lysine. [Lipoyl-carrier protein E2]-N6-octanoyl-L-lysine + [Fe-S] cluster scaffold protein carrying a [4Fe-4S]2+ cluster + 2 S-Adenosyl-L-methionine + 2 Reduced [2Fe-2S] ferredoxin + 8 H+ <=> Enzyme N6-(dihydrolipoyl)lysine + [Fe-S] cluster scaffold protein + 2 Hydrogen sulfide + 4 Fe2+ + 2 L-Methionine + 2 5'-Deoxyadenosine + 2 Oxidized [2Fe-2S] ferredoxin (R12423, EC 2.8.1.8). Catalysed by lipoyl synthase: lipA (BM28_A1132).
Step 3: From the substrate of step 1: Octanoyl-[acp] => [Glycine cleavage system H]-N6-octanoyl-L-lysine. Octanoyl-[acp] + Glycine cleavage system H <=> [Glycine cleavage system H]-N6-octanoyl-L-lysine + Acyl-carrier protein (R12428, EC 2.3.1.181). Catalysed by lipoyl(octanoyl) transferase: lipB.
Step 4: [Glycine cleavage system H]-N6-octanoyl-L-lysine => Dihydrolipoylprotein. [Glycine cleavage system H]-N6-octanoyl-L-lysine + [Fe-S] cluster scaffold protein carrying a [4Fe-4S]2+ cluster + 2 S-Adenosyl-L-methionine + 2 Reduced [2Fe-2S] ferredoxin + 8 H+ <=> Dihydrolipoylprotein + [Fe-S] cluster scaffold protein + 2 Hydrogen sulfide + 4 Fe2+ + 2 L-Methionine + 2 5'-Deoxyadenosine + 2 Oxidized [2Fe-2S] ferredoxin (R12424, EC 2.8.1.8). Catalysed by lipoyl synthase: lipA.

[Glycine cleavage system (module M00621, complete in this genome)]
Step 1: Glycine + Lipoylprotein <=> [Protein]-S8-aminomethyldihydrolipoyllysine + CO2 (R03425, EC 1.4.4.2). Catalysed by glycine cleavage system P protein (glycine dehydrogenase): gcvP (BM28_B0693).
Step 2: [Protein]-S8-aminomethyldihydrolipoyllysine + Tetrahydrofolate <=> Dihydrolipoylprotein + 5,10-Methylenetetrahydrofolate + Ammonia (R04125, EC 2.1.2.10). Catalysed by glycine cleavage system T protein (aminomethyltransferase): gcvT (BM28_B0695).
Step 3: Dihydrolipoylprotein <=> Lipoylprotein. Dihydrolipoylprotein + NAD+ <=> Lipoylprotein + NADH + H+ (R03815, EC 1.8.1.4). Catalysed by dihydrolipoyl dehydrogenase: lpdA, BM28_A1909, BM28_B0500.
Step 4: From the substrate of step 2: Glycine + Tetrahydrofolate => Ammonia + 5,10-Methylenetetrahydrofolate. Glycine + Tetrahydrofolate + NAD+ <=> 5,10-Methylenetetrahydrofolate + Ammonia + CO2 + NADH + H+ (R01221, EC 1.4.1.27). Catalysed by glycine cleavage system P protein (glycine dehydrogenase): gcvP; dihydrolipoyl dehydrogenase: lpdA, BM28_A1909, BM28_B0500; glycine cleavage system T protein (aminomethyltransferase): gcvT; glycine cleavage system H protein: gcvH (BM28_B0694).

[Further reactions]
- Links Enzyme N6-(dihydrolipoyl)lysine + 2-Methylpropanoyl-CoA and [Dihydrolipoyllysine-residue (2-methylpropanoyl)transferase] S-(2-methylpropanoyl)dihydrolipoyllysine. 2-Methylpropanoyl-CoA + Enzyme N6-(dihydrolipoyl)lysine <=> CoA + [Dihydrolipoyllysine-residue (2-methylpropanoyl)transferase] S-(2-methylpropanoyl)dihydrolipoyllysine (R02662, EC 2.3.1.168). Catalysed by 2-oxoisovalerate dehydrogenase E2 component (dihydrolipoyl transacylase): BM28_B0499.
- Links Enzyme N6-(dihydrolipoyl)lysine + (S)-2-Methylbutanoyl-CoA and [Dihydrolipoyllysine-residue (2-methylpropanoyl)transferase] S-(2-methylbutanoyl)dihydrolipoyllysine. (S)-2-Methylbutanoyl-CoA + Enzyme N6-(dihydrolipoyl)lysine <=> CoA + [Dihydrolipoyllysine-residue (2-methylpropanoyl)transferase] S-(2-methylbutanoyl)dihydrolipoyllysine (R03174, EC 2.3.1.168). Catalysed by 2-oxoisovalerate dehydrogenase E2 component (dihydrolipoyl transacylase): BM28_B0499.
- Links Enzyme N6-(dihydrolipoyl)lysine + 3-Methylbutanoyl-CoA and [Dihydrolipoyllysine-residue (2-methylpropanoyl)transferase] S-(3-methylbutanoyl)dihydrolipoyllysine. 3-Methylbutanoyl-CoA + Enzyme N6-(dihydrolipoyl)lysine <=> CoA + [Dihydrolipoyllysine-residue (2-methylpropanoyl)transferase] S-(3-methylbutanoyl)dihydrolipoyllysine (R04097, EC 2.3.1.168). Catalysed by 2-oxoisovalerate dehydrogenase E2 component (dihydrolipoyl transacylase): BM28_B0499.
- 2-Oxoglutarate + Thiamin diphosphate => 3-Carboxy-1-hydroxypropyl-ThPP. 2-Oxoglutarate + Thiamin diphosphate <=> 3-Carboxy-1-hydroxypropyl-ThPP + CO2 (R00621, EC 1.2.4.2). Catalysed by 2-oxoglutarate dehydrogenase E1 component: sucA (BM28_A1914).
- 3-Carboxy-1-hydroxypropyl-ThPP + Enzyme N6-(lipoyl)lysine <=> [Dihydrolipoyllysine-residue succinyltransferase] S-succinyldihydrolipoyllysine + Thiamin diphosphate (R03316, EC 1.2.4.2). Catalysed by 2-oxoglutarate dehydrogenase E1 component: sucA.
- [Dihydrolipoyllysine-residue succinyltransferase] S-glutaryldihydrolipoyllysine => Enzyme N6-(dihydrolipoyl)lysine + Glutaryl-CoA. Glutaryl-CoA + Enzyme N6-(dihydrolipoyl)lysine <=> CoA + [Dihydrolipoyllysine-residue succinyltransferase] S-glutaryldihydrolipoyllysine (R02571, EC 2.3.1.61). Catalysed by 2-oxoglutarate dehydrogenase E2 component (dihydrolipoamide succinyltransferase): sucB (BM28_A1913).
- [Dihydrolipoyllysine-residue succinyltransferase] S-succinyldihydrolipoyllysine => Succinyl-CoA + Enzyme N6-(dihydrolipoyl)lysine. Succinyl-CoA + Enzyme N6-(dihydrolipoyl)lysine <=> CoA + [Dihydrolipoyllysine-residue succinyltransferase] S-succinyldihydrolipoyllysine (R02570, EC 2.3.1.61). Catalysed by 2-oxoglutarate dehydrogenase E2 component (dihydrolipoamide succinyltransferase): sucB.

[Modules complete in this genome]
- Glycine cleavage system (M00621)
- Pyruvate oxidation, pyruvate => acetyl-CoA (M00307)
- Lipoic acid biosynthesis, plants and bacteria, octanoyl-ACP => dihydrolipoyl-E2/H (M00881)
